Path2Models BMID000000141835: Geraniol degradation
Organism: Gallibacterium anatis (strain UMN179)
4 reactions and 2 genes.
The model assigns no subsystems; reactions are grouped by the KEGG pathway of their KEGG reaction, so a group may be only a fragment of its pathway. Arrows are two-way because the pipeline did not curate directions.

reaction | equation | compartment | EC | gene rule | PMID
3-methylcrotonyl-CoA:acetyl-CoA C-acyltransferase | CoA + 5-methyl-3-oxo-4-hexenoyl-CoA <=> acetyl-CoA(4-) + 3-methylbut-2-enoyl-CoA | intracellular | 2.3.1.16 | UMN179_01472 | -
7-methyl-3-oxo-6-octenoyl-CoA:acetyl-CoA C-acyltransferase | CoA + 7-methyl-3-oxooct-6-enoyl-CoA OK <=> acetyl-CoA(4-) + 5-methylhex-4-enoyl-CoA | intracellular | 2.3.1.-, 2.3.1.16 | UMN179_01472 | -
3-hydroxy-5-methylhex-4-enoyl-CoA:NAD+ oxidoreductase | H(+) + NADH(2-) + 5-methyl-3-oxo-4-hexenoyl-CoA <=> 3-hydroxy-5-methylhex-4-enoyl-CoA + NAD(+) | intracellular | 1.1.1.35 | UMN179_01473 | -
3-hydroxy-5-methylhex-4-enoyl-CoA hydro-lyase | H2O + (2E)-5-methylhexa-2,4-dienoyl-CoA <=> 3-hydroxy-5-methylhex-4-enoyl-CoA | intracellular | 4.2.1.-, 4.2.1.17 | UMN179_01473 | -

Genes: UMN179_01472, UMN179_01473